Purine and Pyrimidine Biosynthesis in Fervidobacterium thailandensis FC2004
Subsystem of EMBL GEMs Fervidobacterium thailandensis FC2004, a genome-scale metabolic model of Fervidobacterium thailandensis FC2004. It holds 20 reactions and 22 genes.
The model file names no subsystems; reactions are grouped by the subsystem or pathway that their identifiers have in BiGG, VMH, KEGG or MetaCyc, so a group may be only a fragment of its pathway.

- L-Aspartate + GTP + IMP => N6-(1,2-Dicarboxyethyl)-AMP + GDP + 2 H+ + Phosphate in the cytosol. Adenylosuccinate synthase (EC 6.3.4.4), encoded by WP_069293495.1.
- N6-(1,2-Dicarboxyethyl)-AMP <=> AMP + Fumarate in the cytosol. Adenylsuccinate lyase (EC 4.3.2.2), encoded by WP_069292501.1.
- (S)-2-[5-Amino-1-(5-phospho-D-ribosyl)imidazole-4-carboxamido]succinate <=> 5-Amino-1-(5-Phospho-D-ribosyl)imidazole-4-carboxamide + Fumarate in the cytosol. Adenylosuccinate lyase (EC 4.3.2.2), encoded by WP_069292501.1.
- 10-Formyltetrahydrofolate + 5-Amino-1-(5-Phospho-D-ribosyl)imidazole-4-carboxamide <=> 5-Formamido-1-(5-phospho-D-ribosyl)imidazole-4-carboxamide + 5,6,7,8-Tetrahydrofolate in the cytosol. Phosphoribosylaminoimidazolecarboxamide formyltransferase (EC 2.1.2.3), encoded by WP_069292668.1 or WP_083996650.1.
- H2O + IMP <=> 5-Formamido-1-(5-phospho-D-ribosyl)imidazole-4-carboxamide in the cytosol. IMP cyclohydrolase (EC 3.5.4.10), encoded by WP_069292668.1 or WP_083996650.1.
- 10-Formyltetrahydrofolate + N1-(5-Phospho-D-ribosyl)glycinamide <=> N2-Formyl-N1-(5-phospho-D-ribosyl)glycinamide + H+ + 5,6,7,8-Tetrahydrofolate in the cytosol. Phosphoribosylglycinamide formyltransferase (EC 2.1.2.2), encoded by WP_069293299.1 or WP_083996613.1.
- ATP + N2-Formyl-N1-(5-phospho-D-ribosyl)glycinamide + L-Glutamine + H2O => ADP + 2-(Formamido)-N1-(5-phospho-D-ribosyl)acetamidine + L-Glutamate + H+ + Phosphate in the cytosol. Phosphoribosylformylglycinamidine synthase (EC 6.3.5.3), encoded by WP_069293194.1 and WP_069293195.1 and WP_069293196.1.
- ATP + 2-(Formamido)-N1-(5-phospho-D-ribosyl)acetamidine => ADP + 5-amino-1-(5-phospho-D-ribosyl)imidazole + 2 H+ + Phosphate in the cytosol. Phosphoribosylaminoimidazole synthase (EC 6.3.3.1), encoded by WP_069293297.1.
- L-Aspartate + Carbamoyl phosphate => N-Carbamoyl-L-aspartate + H+ + Phosphate in the cytosol. Aspartate carbamoyltransferase (EC 2.1.3.2), encoded by WP_069293809.1.
- (S)-Dihydroorotate + H2O <=> N-Carbamoyl-L-aspartate + H+ in the cytosol. Dihydroorotase (EC 3.5.2.3), encoded by WP_069292593.1 or WP_069293076.1 or WP_069293513.1.
- ATP + L-Glutamine + H2O + UTP => ADP + CTP + L-Glutamate + 2 H+ + Phosphate in the cytosol. CTP synthase (glutamine) (EC 6.3.4.2), encoded by WP_069292718.1.
- (S)-Dihydroorotate + O2 => Hydrogen peroxide + Orotate in the cytosol. Dihydoorotic acid dehydrogenase  irreversible (EC 1.3.99.11), no gene assigned.
- Orotidine 5'-phosphate + Diphosphate <=> Orotate + 5-Phospho-alpha-D-ribose 1-diphosphate in the cytosol. Orotate phosphoribosyltransferase (EC 2.4.2.10), encoded by WP_069293077.1.
- L-Glutamine + H2O + 5-Phospho-alpha-D-ribose 1-diphosphate => L-Glutamate + Diphosphate + 5-Phospho-beta-D-ribosylamine in the cytosol. Glutamine phosphoribosyldiphosphate amidotransferase (EC 2.4.2.14), encoded by WP_069293300.1.
- ATP + Glycine + 5-Phospho-beta-D-ribosylamine <=> ADP + N1-(5-Phospho-D-ribosyl)glycinamide + H+ + Phosphate in the cytosol. Phosphoribosylglycinamide synthase (EC 6.3.4.13), encoded by WP_083996649.1.
- H2O + IMP + NAD+ => H+ + NADH + Xanthosine 5'-phosphate in the cytosol. IMP dehydrogenase (EC 1.1.1.205), encoded by WP_069293131.1.
- ATP + Ammonium + Xanthosine 5'-phosphate => AMP + GMP + 2 H+ + Diphosphate in the cytosol. GMP synthase (EC 6.3.5.2), encoded by WP_069292493.1.
- ATP + L-Glutamine + H2O + Xanthosine 5'-phosphate => AMP + L-Glutamate + GMP + 2 H+ + Diphosphate in the cytosol. GMP synthase (EC 6.3.5.2), encoded by WP_069292493.1.
- H+ + Orotidine 5'-phosphate => CO2 + UMP in the cytosol. Orotidine-5'-phosphate decarboxylase (EC 4.1.1.23), encoded by WP_083996618.1.
- 5-amino-1-(5-phospho-D-ribosyl)imidazole-4-carboxylate + L-Aspartate + ATP => (S)-2-[5-Amino-1-(5-phospho-D-ribosyl)imidazole-4-carboxamido]succinate + ADP + H+ + Phosphate in the cytosol. Phosphoribosylaminoimidazolesuccinocarboxamide synthase (EC 6.3.2.6), encoded by WP_069293193.1.

Genes: WP_069292501.1, WP_069293495.1, WP_069292668.1, WP_083996650.1, WP_069293809.1, WP_069292718.1, WP_069292593.1, WP_069293076.1, WP_069293513.1, WP_069293299.1, WP_083996613.1, WP_069293300.1, WP_069292493.1, WP_069293131.1, WP_083996618.1, WP_069293077.1, WP_083996649.1, WP_069293297.1, WP_069293193.1, WP_069293194.1, WP_069293195.1, WP_069293196.1